Filifactor alocis ATCC 35896 (cgj-tang/MAMBO_MCMC_run): genome-scale metabolic model of Filifactor alocis ATCC 35896
File Filifactor_0.xml in the GitHub repository cgj-tang/MAMBO_MCMC_run.

The model has 1015 reactions, 934 metabolites and 439 genes. Metabolites by compartment: cytosol 814, extracellular 120.
The model file names no subsystems; reactions are grouped by the subsystem or pathway that their identifiers have in BiGG, VMH, KEGG or MetaCyc, so a group may be only a fragment of its pathway.

Subsystems (reactions, genes):
- Glycerophospholipid metabolism: 154, 14
- Exchange and demand reactions: 120, 0
- Transport, extracellular: 77, 25
- Nucleotide Salvage Pathway: 63, 38
- Fatty acid synthesis: 62, 8
- Cell Envelope Biosynthesis: 61, 20
- Cofactor and Prosthetic Group Biosynthesis: 58, 51
- Transport: 47, 31
- Cell wall biosynthesis: 33, 7
- Arginine and proline metabolism: 21, 18
- Membrane Lipid Metabolism: 19, 7
- Alternate Carbon Metabolism: 18, 18
- Purine and Pyrimidine Biosynthesis: 16, 19
- Reactions with no subsystem: 15, 16
- Peptide metabolism: 15, 5
- Glycolysis / Gluconeogenesis: 15, 15
- Folate Metabolism: 14, 12
- Nucleotide interconversion: 11, 4
- Methionine Metabolism: 10, 4
- Exchange/demand reaction: 9, 106
- Lysine metabolism: 8, 2
- Pentose phosphate pathway: 8, 7
- Butanoate metabolism: 7, 3
- Pyruvate metabolism: 7, 9
- Methionine and cysteine metabolism: 7, 7
- Alanine and Aspartate Metabolism: 6, 9
- Threonine and Lysine Metabolism: 6, 4
- NAD Metabolism: 6, 4
- Terpenoid backbone biosynthesis: 6, 4
- Cysteine Metabolism: 5, 8
- Oxidative Phosphorylation: 5, 7
- Citric Acid Cycle: 5, 3
- Valine, leucine and isoleucine degradation: 5, 3
- Glycine and Serine Metabolism: 4, 5
- Glycine, serine, alanine, and threonine metabolism: 4, 6
- Propanoate metabolism: 4, 3
- Valine, leucine, and isoleucine metabolism: 3, 3
- Nucleotide Metabolism: 3, 3
- Respiration: 3, 16
- Pyrimidine catabolism: 3, 3
- Histidine metabolism: 3, 3
- Glutamate metabolism: 3, 4
- Aminosugar metabolism: 3, 3
- COA SYNTHESIS: 2, 2
- Aminobenzoate degradation: 2, 2
- beta-Alanine metabolism: 2, 1
- Nicotinate and nicotinamide metabolism: 2, 2
- Nitrogen metabolism: 2, 1
- Pyrimidine metabolism: 2, 2
- Riboflavin metabolism: 2, 2
- Teichoic acid biosynthesis: 2, 3
- Purine synthesis: 2, 2
- Glutathione metabolism: 2, 2
- ATP-driven transport: 2, 2
- Amino Acid Metabolism: 2, 2
- Pyrimidine synthesis: 2, 1
- Peptidoglycan Metabolism: 2, 2
- Anaplerotic Reactions: 2, 0
- Tyrosine, Tryptophan, and Phenylalanine Metabolism: 2, 5
- Sulfur metabolism: 2, 3
- Lipids: 1, 2
- UREA CYCLE: 1, 2
- Phenylalanine, tyrosine and tryptophan biosynthesis: 1, 2
- Biotin metabolism: 1, 4
- Membrane bioenergetics: 1, 2
- Lysine biosynthesis: 1, 2
- Porphyrin and chlorophyll metabolism: 1, 1
- Cholesterol metabolism: 1, 2
- N-Glycan biosynthesis: 1, 1
- Starch and sucrose metabolism: 1, 1
- Galactose metabolism: 1, 1
- One carbon pool by folate: 1, 1
- Glyoxylate and dicarboxylate metabolism: 1, 1
- Methylglyoxal Metabolism: 1, 1
- Alternate Carbon and Nitrogen source, Dipeptide Metabolism: 1, 5
- Amino acids and related molecules: 1, 1
- Lipopolysaccharide Biosynthesis / Recycling: 1, 1
- Channel-type facilitator: 1, 2
- Phenylalanine metabolism: 1, 3
- Nucleotides and nucleic acids: 1, 1
- Purine metabolism: 1, 0
- Central Metabolism: 1, 1
- CoA Biosynthesis: 1, 1
- Pentose and glucuronate interconversions: 1, 1
- Selenoamino acid metabolism: 1, 1
- Alanine, aspartate and glutamate metabolism: 1, 2
- Thiamine metabolism: 1, 1
- Aminosugars metabolism: 1, 1
- Purine catabolism: 1, 12

Biomass reaction biomass0: 0.0079397 10-Formyltetrahydrofolate + 0.0079397 2-Demethylmenaquinone 8 + 0.0079397 5-Methyltetrahydrofolate + 0.0079397 acyl carrier protein + 0.0018061 Peptidoglycan polymer (n subunits) + 0.0079397 Adenosylcobalamin + 0.0018061 Anteisoheptadecanoyllipoteichoic acid (n=24), linked, unsubstituted + 0.0018061 Anteisoheptadecanoyllipoteichoic acid (n=24), linked, N-acetyl-D-glucosamine + 0.0018061 Anteisoheptadecanoyllipoteichoic acid (n=24), linked, D-alanine substituted + 0.0018061 Anteisoheptadecanoyllipoteichoic acid (n=24), linked, glucose substituted + 0.26756 L-alanine + 0.0079397 S-Adenosyl-L-methionine + 0.1934 L-argininium(1+) + 0.14833 L-asparagine + 0.14833 L-aspartate(1-) + 41.2914 ATP + 0.0079397 calcium(2+) + 0.0079397 Chloride + 0.0085871 cardiolipin (tetraoctadecanoyl, n-C18:0) + 0.0085871 cardiolipin (14-methyl-hexadecanoyl, anteiso-C17) + 0.0085871 cardiolipin (15-methyl-hexadecanoyl, iso-C17) + 0.0079397 Coenzyme A + 0.0079397 Co2+ + 0.026124 CTP + 0.0079397 Cu2+ + 0.056954 L-cysteine + 0.017351 dATP + 0.0095268 dCTP + 0.0095268 dGTP + DNA replication + 0.017351 dTTP + 0.0079397 Flavin adenine dinucleotide oxidized + 0.0079397 Fe2+ + 0.0079397 Fe3+ + 0.26101 L-glutamine + 0.26101 L-glutamate(1-) + 0.40933 Glycine + 0.0018061 glycerol teichoic acid (n=45), linked, unsubstituted + 0.0018061 glycerol teichoic acid (n=45), linked, D-ala substituted + 0.0018061 glycerol teichoic acid (n=45), linked, glucose substituted + 0.0079397 Reduced glutathione + 0.042403 GTP + 41.257 proton + 0.081948 L-histidine + 0.0018061 Isoheptadecanoyllipoteichoic acid (n=24), linked, unsubstituted + 0.0018061 Isoheptadecanoyllipoteichoic acid (n=24), linked, N-acetyl-D-glucosamine + 0.0018061 Isoheptadecanoyllipoteichoic acid (n=24), linked, D-alanine substituted + 0.0018061 Isoheptadecanoyllipoteichoic acid (n=24), linked, glucose substituted + 0.27043 L-isoleucine + 0.0079397 potassium + 0.34746 L-leucine + 0.3237 L-lysinium(1+) + 0.1135 L-methionine + 0.0079397 magnesium + 0.0079397 Mn2+ + 0.0079397 Menaquinone 8 + 0.0079397 Nicotinamide adenine dinucleotide + 0.0079397 Nicotinamide adenine dinucleotide phosphate + 0.0085871 phosphatidylethanolamine (dioctadecanoyl, n-C18:0) + 0.0085871 Phosphatidylethanolamine (14-methyl-hexadecanoyl, anteiso-C17) + 0.0085871 Phosphatidylethanolamine (15-methyl-hexadecanoyl, iso-C17) + 0.0085871 Phosphatidylglycerol (dioctadecanoyl, n-C18:0) + 0.0085871 Phosphatidylglycerol (14-methyl-hexadecanoyl, anteiso-C17) + 0.0085871 Phosphatidylglycerol (15-methyl-hexadecanoyl, iso-C17) + 0.17619 L-phenylalanine + 0.0079397 Protoheme + 0.16103 L-proline + Protein biosynthesis + 0.0079397 Putrescine + 0.0079397 Pyridoxal 5'-phosphate + 0.0079397 Ubiquinone-8 + 0.0079397 Riboflavin + RNA transcription + 0.21675 L-serine + 0.0079397 Siroheme + 0.0079397 sulfate + 0.0079397 Spermidine + 0.0018061 Stearoyllipoteichoic acid (n=24), linked, unsubstituted + 0.0018061 Stearoyllipoteichoic acid (n=24), linked, N-acetyl-D-glucosamine + 0.0018061 Stearoyllipoteichoic acid (n=24), linked, D-alanine substituted + 0.0018061 Stearoyllipoteichoic acid (n=24), linked, glucose substituted + 0.0018061 minor teichoic acid (acetylgalactosamine glucose phosphate, n=30) + 0.0079397 5,6,7,8-Tetrahydrofolate + 0.0079397 Thiamine diphosphate + 0.18684 L-threonine + 0.054496 L-tryptophan + 0.11104 L-tyrosine + 0.0018061 Undecaprenyl diphosphate + 0.028225 UTP + 0.30772 L-valine + 0.0079397 Zinc => 0.0072242 Peptidoglycan polymer (n-1 subunits) + 41.257 ADP + 0.0079397 apoprotein + Produced biomass + 0.0079397 Cobinamide + 0.0079397 5,6-Dimethylbenzimidazole + 45.354 Water + 41.2491 hydrogenphosphate + 0.1849 Diphosphate